Cardiolipin Biosynthesis CL(18:1(9Z)/22:6(4Z,7Z,10Z,13Z,16Z,19Z)/20:3(11Z,14Z,17Z)/22:5(7Z,10Z,13Z,16Z,19Z)) (SMP0216358)

Organism: Homo sapiens
Category: Metabolic

Summary
Cardiolipin (CL) is an important component of the inner mitochondrial membrane where it constitutes about 20% of the total lipid composition. It is essential for the optimal function of numerous enzymes that are involved in mitochondrial energy metabolism (Wikipedia). Cardiolipin biosynthesis occurs mainly in the mitochondria, but there also exists an alternative synthesis route for CDP-diacylglycerol that takes place in the endoplasmic reticulum. This second route may supplement this pathway. All membrane-localized enzymes are coloured dark green in the image. First, dihydroxyacetone phosphate (or glycerone phosphate) from glycolysis is used by the cytosolic enzyme glycerol-3-phosphate dehydrogenase [NAD(+)] to synthesize sn-glycerol 3-phosphate. Second, the mitochondrial outer membrane enzyme glycerol-3-phosphate acyltransferase esterifies an acyl-group to the sn-1 position of sn-glycerol 3-phosphate to form 1-acyl-sn-glycerol 3-phosphate (lysophosphatidic acid or LPA). Third, the enzyme 1-acyl-sn-glycerol-3-phosphate acyltransferase converts LPA into phosphatidic acid (PA or 1,2-diacyl-sn-glycerol 3-phosphate) by esterifying an acyl-group to the sn-2 position of the glycerol backbone. PA is then transferred to the inner mitochondrial membrane to continue cardiolipin synthesis. Fourth, magnesium-dependent phosphatidate cytidylyltransferase catalyzes the conversion of PA into CDP-diacylglycerol. Fifth, CDP-diacylglycerol--glycerol-3-phosphate 3-phosphatidyltransferase synthesizes phosphatidylglycerophosphate (PGP). Sixth, phosphatidylglycerophosphatase and protein-tyrosine phosphatase dephosphorylates PGP to form phosphatidylglycerol (PG). Last, cardiolipin synthase catalyzes the synthesis of cardiolipin by transferring a phosphatidyl group from a second CDP-diacylglycerol to PG. It requires a divalent metal cation cofactor.

References
PMID 16678169, PMID 21173190, PMID 22409430, PMID 18238778, PMID 24549054, PMID 7772607, PMID 14702039, PMID 17974005